One subsystem of 263.91 (emmamglass/Bacterial_Pathogens_GENRE_Database), a genome-scale metabolic model of Francisella tularensis: 6 reactions and 7 genes.
The model file names no subsystems; reactions are grouped by the subsystem or pathway that their identifiers have in BiGG, VMH, KEGG or MetaCyc, so a group may be only a fragment of its pathway.
The model names genes by KEGG entries, such as mars:A8C75_18855. These are probably homologs, not this organism's own genes.

1. rxn07630, EC 5.3.3.10
   4-Oxalomesaconate <=> 4-Carboxy-2-hydroxyhexa-2,4-dienedioate  (cytosol)
   Genes: mars:A8C75_18855 or ppf:Pput_1360

2. 3-hydroxypimeloyl-CoA:NAD+ oxidoreductase, EC 1.1.1.259
   3-Hydroxypimelyl-CoA + NAD <=> 3-Ketopimelyl-CoA + NADH + H+  (cytosol)
   Genes: fto:X557_03105

3. dicarboxylate 3oxoacyl-coa thiolase (c7:0), EC 2.3.1.-
   CoA + 3-Ketopimelyl-CoA <=> Acetyl-CoA + Glutaryl-CoA  (cytosol)
   Genes: fto:X557_03100

4. 4-Carboxymuconolactone carboxy-lyase, EC 4.1.1.44
   4-Carboxymuconolactone + H+ => 3-oxoadipate-enol-lactone + CO2  (cytosol)
   Genes: fmi:F0R74_09860

5. 4-Carboxymethylbut-3-en-4-olide enol-lactonohydrolase, EC 3.1.1.24
   3-oxoadipate-enol-lactone + H2O <=> 3-Oxoadipate + H+  (cytosol)
   Genes: shal:SHALO_1878

6. 2,5-Dihydro-5-oxofuran-2-acetate lyase (decyclizing), EC 5.5.1.1
   cis,cis-Muconate + H+ <=> (+)-Muconolactone  (cytosol)
   Genes: ccn:H924_10110

Genes: mars:A8C75_18855, ppf:Pput_1360, fto:X557_03105, fmi:F0R74_09860, fto:X557_03100, ccn:H924_10110, shal:SHALO_1878

Subsystem: Benzoate degradation